Bile acid metabolism in Escherichia coli PA13
Subsystem of AGORA2 Escherichia coli PA13, a genome-scale metabolic model of Escherichia coli PA13, version 2.01. It holds 3 reactions.

- Cholate + Nicotinamide adenine dinucleotide <=> 3alpha,12alpha-Dihydroxy-7-oxo-5beta-cholanate + proton + Nicotinamide adenine dinucleotide - reduced in the cytosol. 7-alpha-hydroxysteroid dehydrogenase, no gene assigned.
- Cholate [periplasm] + Nicotinamide adenine dinucleotide [cytosol] <=> 3alpha,12alpha-Dihydroxy-7-oxo-5beta-cholanate [periplasm] + proton [cytosol] + Nicotinamide adenine dinucleotide - reduced [cytosol]. 7-alpha hydroxysteroid dehydrogenase, NAD+ dependent, cholate specific, periplasmatic, no gene assigned.
- chenodeoxycholate [periplasm] + Nicotinamide adenine dinucleotide [cytosol] <=> 7-Dehydrochenodeoxycholate [periplasm] + proton [cytosol] + Nicotinamide adenine dinucleotide - reduced [cytosol]. 7-alpha hydroxysteroid dehydrogenase, NAD+ dependent, chenodeoxycholate specific, periplasmatic, no gene assigned.